One subsystem of SRR9205702.asm1 (Gibbons-Lab/2021_microbiome_course_data), a genome-scale metabolic model of an organism or community that the file does not name: 6 reactions and 3 genes.
The model file names no subsystems; reactions are grouped by the subsystem or pathway that their identifiers have in BiGG, VMH, KEGG or MetaCyc, so a group may be only a fragment of its pathway.

reaction | equation | compartment | EC | gene rule | PMID
Dihydrofolate:NAD+ oxidoreductase | Folate + H+ + NADH -> 7,8-Dihydrofolate + NAD+ | cytosol | 1.5.1.3 | k141_1_89 or k141_1_90 | -
Dihydroneopterin aldolase | Dihydroneopterin -> 2 Amino 4 hydroxy 6 hydroxymethyl 7 8 dihydropteridine + Glycolaldehyde | cytosol | - | - | -
Dihydropteroate synthase | 2 Amino 4 hydroxy 6 hydroxymethyl 7 8 dihydropteridine + 4-Aminobenzoate -> Dihydropteroate + H2O | cytosol | - | k141_56_99 | -
PABB | Chorismate + Ammonium -> 4-amino-4-deoxychorismate + H2O | cytosol | 2.6.1.85 | - | -
5,6,7,8-Tetrahydrofolate:NAD+ oxidoreductase | Folate + 2 H+ + 2 NADH -> 2 NAD+ + 5,6,7,8-Tetrahydrofolate | cytosol | 1.5.1.3 | k141_1_89 or k141_1_90 | -
5,6,7,8-Tetrahydrofolate:NADP+ oxidoreductase | Folate + 2 H+ + 2 NADPH -> 2 NADP+ + 5,6,7,8-Tetrahydrofolate | cytosol | 1.5.1.3 | k141_1_89 or k141_1_90 | -

Genes: k141_1_89, k141_1_90, k141_56_99

Subsystem: Folate biosynthesis